# 2-Oxocarboxylic acid metabolism - Chlamydia trachomatis F/SWFPminus
KEGG pathway ctfw01210
Organism: Chlamydia trachomatis F/SWFPminus (Prokaryotes > Bacteria > Chlamydiota > Chlamydia)
Genes are placed on KEGG's reference pathway by orthology. The organism may not use every step.
Class: Pathway map

[Reactions]
  L-Aspartate => 4-Phospho-L-aspartate. ATP + L-Aspartate <=> ADP + 4-Phospho-L-aspartate (R00480, EC 2.7.2.4). Catalysed by aspartate kinase: lysC (SWFP_3901).
  4-Phospho-L-aspartate => L-Aspartate 4-semialdehyde. L-Aspartate 4-semialdehyde + Orthophosphate + NADP+ <=> 4-Phospho-L-aspartate + NADPH + H+ (R02291, EC 1.2.1.11). Catalysed by aspartate-semialdehyde dehydrogenase: asd (SWFP_3911).
  Links 2-Oxoglutarate + L-Phenylalanine and L-Glutamate + Phenylpyruvate. L-Phenylalanine + 2-Oxoglutarate <=> Phenylpyruvate + L-Glutamate (R00694, EC 2.6.1.1). Catalysed by aspartate aminotransferase: aspC (SWFP_6901).
  Links 2-Oxoglutarate + L-Tyrosine and L-Glutamate + 3-(4-Hydroxyphenyl)pyruvate. L-Tyrosine + 2-Oxoglutarate <=> 3-(4-Hydroxyphenyl)pyruvate + L-Glutamate (R00734, EC 2.6.1.1). Catalysed by aspartate aminotransferase: aspC.
  2-Oxoglutarate => Succinyl-CoA. 2-Oxoglutarate + CoA + NAD+ <=> Succinyl-CoA + CO2 + NADH + H+ (R08549, EC 1.2.1.105). Catalysed by 2-oxoglutarate dehydrogenase E1 component: sucA (SWFP_0581); dihydrolipoyl dehydrogenase: lpdA (SWFP_6041); 2-oxoglutarate dehydrogenase E2 component (dihydrolipoamide succinyltransferase): sucB (SWFP_0591), sucB_1 (SWFP_4301).
  2-Oxoadipate => Glutaryl-CoA. 2-Oxoadipate + CoA + NAD+ <=> Glutaryl-CoA + CO2 + NADH + H+ (R01933, EC 1.2.1.-). Catalysed by dihydrolipoyl dehydrogenase: lpdA; 2-oxoglutarate dehydrogenase E2 component (dihydrolipoamide succinyltransferase): sucB, sucB_1.
  Pyruvate => Acetyl-CoA. Pyruvate + CoA + NAD+ <=> Acetyl-CoA + CO2 + NADH + H+ (R00209, EC 1.2.1.104). Catalysed by pyruvate dehydrogenase E1 component subunit alpha: pdhA (SWFP_2621); pyruvate dehydrogenase E1 component subunit beta: pdhB (SWFP_2631); dihydrolipoyl dehydrogenase: lpdA; pyruvate dehydrogenase E2 component (dihydrolipoyllysine-residue acetyltransferase): pdhC (SWFP_2641).
  3-Methyl-2-oxobutanoic acid => 2-Methylpropanoyl-CoA. 3-Methyl-2-oxobutanoic acid + CoA + NAD+ <=> 2-Methylpropanoyl-CoA + CO2 + NADH + H+ (R01210, EC 1.2.1.25). Catalysed by dihydrolipoyl dehydrogenase: lpdA; 2-oxoisovalerate dehydrogenase E1 component: SWFP_3661.
  (S)-3-Methyl-2-oxopentanoic acid => (S)-2-Methylbutanoyl-CoA. (S)-3-Methyl-2-oxopentanoic acid + CoA + NAD+ <=> (S)-2-Methylbutanoyl-CoA + CO2 + NADH + H+ (R03171, EC 1.2.1.25). Catalysed by dihydrolipoyl dehydrogenase: lpdA; 2-oxoisovalerate dehydrogenase E1 component: SWFP_3661.
  Oxaloacetate <=> L-Aspartate. L-Aspartate + 2-Oxoglutarate <=> Oxaloacetate + L-Glutamate (R00355, EC 2.6.1.1). Catalysed by aspartate aminotransferase: aspC.
  4-Methyl-2-oxopentanoate => 3-Methylbutanoyl-CoA. 4-Methyl-2-oxopentanoate + CoA + NAD+ <=> 3-Methylbutanoyl-CoA + CO2 + NADH + H+ (R01651, EC 1.2.1.25). Catalysed by dihydrolipoyl dehydrogenase: lpdA; 2-oxoisovalerate dehydrogenase E1 component: SWFP_3661.

[Modules complete in this genome]
  Pyruvate oxidation, pyruvate => acetyl-CoA (M00307)
